One subsystem of Path2Models BMID000000140273, a genome-scale metabolic model of Bacillus amyloliquefaciens TA208: 42 reactions and 48 genes.
The model assigns no subsystems; reactions are grouped by the KEGG pathway of their KEGG reaction, so a group may be only a fragment of its pathway. Arrows are two-way because the pipeline did not curate directions.

1. D-fructose-1,6-bisphosphate D-glyceraldehyde-3-phosphate-lyase (glycerone-phosphate-forming), EC 4.1.2.13
   D-fructofuranose 1,6-bisphosphate(4-) <-> D-glyceraldehyde 3-phosphate + glycerone phosphate  (intracellular)
   Genes: BAMTA208_18810

2. D-glyceraldehyde-3-phosphate:NAD+ oxidoreductase (phosphorylating), EC 1.2.1.12, 1.2.1.13, 1.2.1.59
   H(+) + NADH(2-) + 3-phosphonato-D-glyceroyl phosphate(4-) <-> D-glyceraldehyde 3-phosphate + NAD(+) + phosphate  (intracellular)
   Genes: BAMTA208_14250 or BAMTA208_17285

3. D-glyceraldehyde-3-phosphate aldose-ketose-isomerase, EC 5.3.1.1
   glycerone phosphate <-> D-glyceraldehyde 3-phosphate  (intracellular)
   Genes: BAMTA208_17275

4. D-glyceraldehyde-3-phosphate:NADP+ oxidoreductase (phosphorylating), EC 1.2.1.13, 1.2.1.59
   H(+) + 3-phosphonato-D-glyceroyl phosphate(4-) + NADPH <-> NADP(+) + D-glyceraldehyde 3-phosphate + phosphate  (intracellular)
   Genes: BAMTA208_14250 or BAMTA208_17285

5. Ethanol:NADP+ oxidoreductase, EC 1.1.1.1, 1.1.1.184, 1.1.1.191, 1.1.1.2, 1.1.1.21, 1.1.1.215, 1.1.1.263, 1.1.1.265, 1.1.1.283, 1.1.1.71, 1.1.1.72, 1.1.1.79, 1.1.1.91
   H(+) + NADPH + acetaldehyde <-> ethanol + NADP(+)  (intracellular)
   Genes: BAMTA208_01520 or BAMTA208_02545 or BAMTA208_08285

6. ethanol:NAD+ oxidoreductase, EC 1.1.1.1, 1.1.1.6, 1.1.1.71, 1.1.1.78
   H(+) + NADH(2-) + acetaldehyde <-> ethanol + NAD(+)  (intracellular)
   Genes: BAMTA208_01520 or BAMTA208_02545 or BAMTA208_08285

7. ethanol:cytochrome c oxidoreductase, EC 1.1.2.8
   2 H(+) + 2 ferrocytochrome c + acetaldehyde <-> 2 ferricytochrome c + ethanol  (intracellular)
   Genes: BAMTA208_01520 or BAMTA208_02545 or BAMTA208_08285

8. ethanol:cytochrome c oxidoreductase, EC 1.1.2.7
   2 H(+) + 2 a reduced cytochrome cL + acetaldehyde <-> ethanol + 2 Cytochrome cL  (intracellular)
   Genes: BAMTA208_01520 or BAMTA208_02545 or BAMTA208_08285

9. (S)-Lactate:NAD+ oxidoreductase, EC 1.1.1.27
   H(+) + NADH(2-) + pyruvate <-> (S)-lactate + NAD(+)  (intracellular)
   Genes: BAMTA208_01405

10. enzyme N6-(dihydrolipoyl)lysine:NAD+ oxidoreductase, EC 1.8.1.4
   H(+) + NADH(2-) + Enzyme N6-(lipoyl)lysine <-> dihydrolipoylprotein + NAD(+)  (intracellular)
   Genes: BAMTA208_03760 or BAMTA208_09840 or BAMTA208_12335 or BAMTA208_07475 or BAMTA208_07480 or BAMTA208_12320 or BAMTA208_12325 or BAMTA208_12330 or BAMTA208_03745 or BAMTA208_03750 or BAMTA208_03755 or BAMTA208_09845 or BAMTA208_09850 or BAMTA208_09855

11. acetyl-CoA:enzyme N6-(dihydrolipoyl)lysine S-acetyltransferase, EC 2.3.1.12
   dihydrolipoylprotein + acetyl-CoA(4-) <-> CoA + [Dihydrolipoyllysine-residue acetyltransferase] S-acetyldihydrolipoyllysine  (intracellular)
   Genes: BAMTA208_03755 or BAMTA208_09845 or BAMTA208_03745 or BAMTA208_03750 or BAMTA208_03760 or BAMTA208_09840 or BAMTA208_09850 or BAMTA208_09855 or BAMTA208_12335

12. R03270, EC 1.2.4.1
   H(+) + [Dihydrolipoyllysine-residue acetyltransferase] S-acetyldihydrolipoyllysine + Thiamine diphosphate <-> 2-Hydroxyethyl-ThPP + Enzyme N6-(lipoyl)lysine  (intracellular)
   Genes: BAMTA208_03745 or BAMTA208_03750 or BAMTA208_09850 or BAMTA208_09855 or BAMTA208_03755 or BAMTA208_03760 or BAMTA208_09840 or BAMTA208_09845 or BAMTA208_12335

13. pyruvate:thiamin diphosphate acetaldehydetransferase (decarboxylating), EC 1.2.4.1, 2.2.1.6, 4.1.1.1
   H(+) + H(+) + pyruvate + Thiamine diphosphate <-> CO(2) + 2-Hydroxyethyl-ThPP  (intracellular)
   Genes: BAMTA208_03745 or BAMTA208_03750 or BAMTA208_09850 or BAMTA208_09855 or BAMTA208_13895 or BAMTA208_13900 or BAMTA208_18240 or BAMTA208_03755 or BAMTA208_03760 or BAMTA208_09840 or BAMTA208_09845 or BAMTA208_12335

14. ATP:oxaloacetate carboxy-lyase (transphosphorylating;phosphoenolpyruvate-forming), EC 4.1.1.49
   CO(2) + ADP + phosphoenolpyruvate <-> ATP + oxaloacetate  (intracellular)
   Genes: BAMTA208_14975

15. GTP:oxaloacetate carboxy-lyase (adding GTP;phosphoenolpyruvate-forming), EC 4.1.1.32
   H(+) + oxaloacetate + GTP <-> CO(2) + GDP(2-) + phosphoenolpyruvate  (intracellular)
   Genes: BAMTA208_14975

16. pyruvate:ferredoxin 2-oxidoreductase (CoA-acetylating), EC 1.2.7.-, 1.2.7.1
   H(+) + CO(2) + reduced ferredoxin + acetyl-CoA(4-) <-> CoA + oxidized ferredoxin + pyruvate  (intracellular)
   Genes: BAMTA208_03745 or BAMTA208_03750 or BAMTA208_03755 or BAMTA208_03760 or BAMTA208_09840 or BAMTA208_09845 or BAMTA208_09850 or BAMTA208_09855 or BAMTA208_12335

17. ATP:pyruvate 2-O-phosphotransferase, EC 2.7.1.40
   pyruvate + ATP <-> H(+) + ADP + phosphoenolpyruvate  (intracellular)
   Genes: BAMTA208_14340 or BAMTA208_05600 or BAMTA208_08325 or BAMTA208_17805

18. 2-phospho-D-glycerate hydro-lyase (phosphoenolpyruvate-forming), EC 4.2.1.11
   H2O + phosphoenolpyruvate <-> 2-phospho-D-glycerate  (intracellular)
   Genes: BAMTA208_17265

19. 2-Phospho-D-glycerate 2,3-phosphomutase, EC 5.4.2.1, 5.4.2.4
   3-phospho-D-glycerate <-> 2-phospho-D-glycerate  (intracellular)
   Genes: BAMTA208_17270

20. ITP:oxaloacetate carboxy-lyase (adding ITP; phosphoenolpyruvate-forming), EC 4.1.1.32, 4.1.1.49
   H(+) + CO(2) + phosphoenolpyruvate + IDP <-> ITP(3-) + oxaloacetate  (intracellular)
   Genes: BAMTA208_14975

21. ATP:D-fructose-6-phosphate 1-phosphotransferase, EC 2.7.1.11
   H(+) + D-fructofuranose 1,6-bisphosphate(4-) + ADP <-> ATP + beta-D-fructofuranose 6-phosphate(2-)  (intracellular)
   Genes: BAMTA208_14345 or BAMTA208_18795 or BAMTA208_20155

22. D-Fructose-1,6-bisphosphate 1-phosphohydrolase, EC 3.1.3.11
   H2O + D-fructofuranose 1,6-bisphosphate(4-) <-> beta-D-fructofuranose 6-phosphate(2-) + phosphate  (intracellular)
   Genes: BAMTA208_18795 or BAMTA208_20155 or BAMTA208_14345

23. alpha-D-Glucose 6-phosphate ketol-isomerase, EC 5.3.1.9
   beta-D-fructofuranose 6-phosphate(2-) <-> alpha-D-glucose 6-phosphate(2-)  (intracellular)
   Genes: BAMTA208_15580

24. Protein-N(pai)-phosphohistidine:sugar N(pai)-phosphotransferase, EC 2.7.1.69
   2 H(+) + alpha-D-glucose 6-phosphate(2-) + Protein histidine <-> D-glucopyranose + Protein N(pi)-phospho-L-histidine  (intracellular)
   Genes: BAMTA208_05855

25. Protein-N(pai)-phosphohistidine:sugar N(pai)-phosphotransferase, EC 2.7.1.69
   2 H(+) + arbutin 6-phosphate + Protein histidine <-> hydroquinone O-beta-D-glucopyranoside + Protein N(pi)-phospho-L-histidine  (intracellular)
   Genes: BAMTA208_03785 or BAMTA208_05855

26. Protein-N(pai)-phosphohistidine:sugar N(pai)-phosphotransferase, EC 2.7.1.69
   2 H(+) + salicin-6-phosphate + Protein histidine <-> salicin + Protein N(pi)-phospho-L-histidine  (intracellular)
   Genes: BAMTA208_05855

27. alpha-D-Glucose 1-phosphate 1,6-phosphomutase, EC 5.4.2.10, 5.4.2.2, 5.4.2.5, 5.4.2.6, 5.4.2.8
   alpha-D-glucose 6-phosphate(2-) <-> alpha-D-glucose 1-phosphate(2-)  (intracellular)
   Genes: BAMTA208_04345

28. alpha-D-Glucose 6-phosphate ketol-isomerase, EC 5.1.3.15, 5.3.1.9
   alpha-D-glucose 6-phosphate(2-) <-> beta-D-glucose 6-phosphate(2-)  (intracellular)
   Genes: BAMTA208_15580

29. D-glucose-6-phosphate aldose-ketose-isomerase, EC 5.3.1.9
   beta-D-fructofuranose 6-phosphate(2-) <-> beta-D-glucose 6-phosphate(2-)  (intracellular)
   Genes: BAMTA208_15580

30. ATP:beta-D-glucose 6-phosphotransferase, EC 2.7.1.1, 2.7.1.2
   H(+) + beta-D-glucose 6-phosphate(2-) + ADP <-> beta-D-glucose + ATP  (intracellular)
   Genes: BAMTA208_12770

31. Polyphosphate:D-glucose 6-phosphotransferase, EC 2.7.1.63
   beta-D-glucose + an oligophosphate <-> an oligophosphate + beta-D-glucose 6-phosphate(2-)  (intracellular)
   Genes: BAMTA208_12770

32. Polyphosphate:D-glucose 6-phosphotransferase, EC 2.7.1.63
   an oligophosphate + alpha-D-glucose <-> an oligophosphate + alpha-D-glucose 6-phosphate(2-)  (intracellular)
   Genes: BAMTA208_12770

33. ATP:alpha-D-glucose 6-phosphotransferase, EC 2.7.1.1, 2.7.1.2
   H(+) + alpha-D-glucose 6-phosphate(2-) + ADP <-> ATP + alpha-D-glucose  (intracellular)
   Genes: BAMTA208_12770

34. alpha-D-Glucose 6-phosphate phosphohydrolase, EC 3.1.3.9
   H2O + alpha-D-glucose 6-phosphate(2-) <-> phosphate + alpha-D-glucose  (intracellular)
   Genes: BAMTA208_12770

35. ADP:D-glucose 6-phosphotransferase, EC 2.7.1.147
   H(+) + AMP + alpha-D-glucose 6-phosphate(2-) <-> ADP + alpha-D-glucose  (intracellular)
   Genes: BAMTA208_12770

36. Arbutin 6-phosphate glucohydrolase, EC 3.2.1.86
   H2O + arbutin 6-phosphate <-> hydroquinone + beta-D-glucose 6-phosphate(2-)  (intracellular)
   Genes: BAMTA208_01535 or BAMTA208_07345 or BAMTA208_19505 or BAMTA208_19580 or BAMTA208_19820

37. Salicin 6-phosphate glucohydrolase, EC 3.2.1.86
   H2O + salicin-6-phosphate <-> salicyl alcohol + beta-D-glucose 6-phosphate(2-)  (intracellular)
   Genes: BAMTA208_01535 or BAMTA208_07345 or BAMTA208_19505 or BAMTA208_19580 or BAMTA208_19820

38. ADP:D-glucose 6-phosphotransferase, EC 2.7.1.147
   H(+) + AMP + beta-D-glucose 6-phosphate(2-) <-> beta-D-glucose + ADP  (intracellular)
   Genes: BAMTA208_12770

39. ADP:D-fructose-6-phosphate 1-phosphotransferase, EC 2.7.1.146
   H(+) + AMP + D-fructofuranose 1,6-bisphosphate(4-) <-> ADP + beta-D-fructofuranose 6-phosphate(2-)  (intracellular)
   Genes: BAMTA208_14345 or BAMTA208_18795 or BAMTA208_20155

40. ATP:3-phospho-D-glycerate 1-phosphotransferase, EC 2.7.2.3
   3-phosphonato-D-glyceroyl phosphate(4-) + ADP <-> 3-phospho-D-glycerate + ATP  (intracellular)
   Genes: BAMTA208_17280

41. Acetate:CoA ligase (AMP-forming), EC 6.2.1.1
   diphosphate(3-) + AMP + acetyl-CoA(4-) <-> CoA + acetate + ATP  (intracellular)
   Genes: BAMTA208_14480 or BAMTA208_14600

42. Acetate:CoA ligase (ADP-forming), EC 6.2.1.13
   CoA + acetate + ATP <-> acetyl-CoA(4-) + ADP + phosphate  (intracellular)
   Genes: BAMTA208_14480 or BAMTA208_14600

Subsystem: Glycolysis / Gluconeogenesis